Metabolism of xenobiotics by cytochrome P450 in Neisseria meningitidis FAM18
Subsystem of 272831.7 (emmamglass/PATHGENN), a genome-scale metabolic model of Neisseria meningitidis FAM18. It holds 20 reactions and 6 genes.
The model file names no subsystems; reactions are grouped by the subsystem or pathway that their identifiers have in BiGG, VMH, KEGG or MetaCyc, so a group may be only a fragment of its pathway.
Identifiers like std:SPPN_10495 are KEGG genes, often of other species, which seem to stand in for this genome's matching genes.

1. Trichloroethanol:NAD+ oxidoreductase (rxn32682_c), EC 1.1.1.1
   Chloral hydrate + NADH + H+ <=> Trichloroethanol + H2O + NAD  (cytosol)
   Genes: std:SPPN_10495 or nmc:NMC0486 or halr:EFA46_010005 or nme:NMB1304

2. glutathione-S-transferase (rxn16246_c), EC 2.5.1.18
   2,3-Epoxyaflatoxin B1 + GSH <=> Aflatoxin B1exo-8,9-epoxide-GSH  (cytosol)
   Genes: calo:Cal7507_4477 or lss:NCTC12082_02216

3. 1,1-Dichloroethylene-Epoxide:Glutathione S-(Chloroepoxyethyl)Transferase [2-(S-Glutathionyl)Acetyl-Chloride-Forming] (rxn04895_c), EC 2.5.1.18
   2,2-Dichlorooxirane + GSH <=> 2-(S-Glutathionyl)acetyl chloride + Cl- + H+  (cytosol)
   Genes: calo:Cal7507_4477 or lss:NCTC12082_02216

4. Trichloroethene:Glutathione S-(1,2-Dichlorovinyl)Transferase (rxn04903_c), EC 2.5.1.18
   TCE + GSH <=> DCVG + H+ + Cl-  (cytosol)
   Genes: calo:Cal7507_4477 or lss:NCTC12082_02216

5. 2-(S-Glutathionyl)Acetyl-Chloride:Glutathione 2-(S-Glutathionyl)Acetyltransferase (rxn07181_c), EC 2.5.1.18
   GSH + 2-(S-Glutathionyl)acetyl chloride <=> 2-(S-Glutathionyl)acetyl glutathione + H+ + Cl-  (cytosol)
   Genes: calo:Cal7507_4477 or lss:NCTC12082_02216

6. Chloroacetyl-Chloride:Glutathione S-Chloroacetyltransferase (rxn04896_c), EC 2.5.1.18
   Chloroacetyl chloride + GSH <=> S-(2-Chloroacetyl)glutathione + H+ + Cl-  (cytosol)
   Genes: calo:Cal7507_4477 or lss:NCTC12082_02216

7. 1-Nitro-5-Hydroxy-6-Glutathionyl-5,6-Dihydronaphthalene Glutathione-Lyase (Epoxide-Forming) (rxn04832_c), EC 2.5.1.18
   1-Nitronaphthalene-5,6-oxide + GSH <=> 1-Nitro-5-hydroxy-6-glutathionyl-5,6-dihydronaphthalene  (cytosol)
   Genes: calo:Cal7507_4477 or lss:NCTC12082_02216

8. 1-Nitro-7-Hydroxy-8-Glutathionyl-7,8-Dihydronaphthalene Glutathione-Lyase (Epoxide-Forming) (rxn04830_c), EC 2.5.1.18
   1-Nitronaphthalene-7,8-oxide + GSH <=> 1-Nitro-7-hydroxy-8-glutathionyl-7,8-dihydronaphthalene  (cytosol)
   Genes: calo:Cal7507_4477 or lss:NCTC12082_02216

9. 2,3-Dihydro-2-S-Glutathionyl-3-Hydroxy Bromobenzene Glutathione-Lyase (Epoxide-Forming) (rxn04873_c), EC 2.5.1.18
   Bromobenzene-2,3-oxide + GSH <=> 2,3-Dihydro-2-S-glutathionyl-3-hydroxy bromobenzene  (cytosol)
   Genes: calo:Cal7507_4477 or lss:NCTC12082_02216

10. 7,8-dihydro-7-hydroxy-8-S-glutathionyl-benzo[a]pyrene hydrolase (rxn15652_c), EC 2.5.1.18
   Benzo[a]pyrene-cis-7,8-dihydrodiol + GSH <=> 7,8-Dihydro-7-hydroxy-8-S-glutathionyl-benzo[a]pyrene + H2O  (cytosol)
   Genes: calo:Cal7507_4477 or lss:NCTC12082_02216

11. (1S)-Hydroxy-(2S)-Glutathionyl-1,2-Dihydronaphthalene Glutathione-Lyase (Epoxide-Forming) (rxn04811_c), EC 2.5.1.18
   (1S,2R)-Naphthalene epoxide + GSH <=> (1S)-Hydroxy-(2S)-glutathionyl-1,2-dihydronaphthalene  (cytosol)
   Genes: calo:Cal7507_4477 or lss:NCTC12082_02216

12. S-(2,2-Dichloro-1-Hydroxy)Ethyl-Glutathione 2,2-Dichloroacetaldehyde-Lyase (Glutathione-Forming) (rxn04894_c), EC 2.5.1.18
   2,2-Dichloroacetaldehyde + GSH <=> S-(2,2-Dichloro-1-hydroxy)ethyl glutathione  (cytosol)
   Genes: calo:Cal7507_4477 or lss:NCTC12082_02216

13. 4,5-Dihydro-4-Hydroxy-5-S-Glutathionyl-Benzo[A]Pyrene Glutathione-Lyase (Epoxide-Forming) (rxn04886_c), EC 2.5.1.18
   Benzo[a]pyrene-4,5-oxide + GSH <=> 4,5-Dihydro-4-hydroxy-5-S-glutathionyl-benzo[a]pyrene  (cytosol)
   Genes: calo:Cal7507_4477 or lss:NCTC12082_02216

14. 2-Bromoacetaldehyde:Glutathione S-(Formylmethyl)Transferase (rxn31883_c), EC 2.5.1.18
   2-Bromoacetaldehyde + GSH <=> HBr + S-(Formylmethyl)glutathione + H+  (cytosol)
   Genes: calo:Cal7507_4477 or lss:NCTC12082_02216

15. 1,2-Dibromoethane:Glutathione Ethylenetransferase (rxn32152_c), EC 2.5.1.18
   1,2-Dibromoethane + GSH <=> Glutathione episulfonium ion + H+ + 2 HBr  (cytosol)
   Genes: calo:Cal7507_4477 or lss:NCTC12082_02216

16. (1R)-Glutathionyl-(2R)-Hydroxy-1,2-Dihydronaphthalene Glutathione-Lyase (Epoxide-Forming) (rxn04810_c), EC 2.5.1.18
   GSH + (1S,2R)-Naphthalene epoxide <=> (1R)-Glutathionyl-(2R)-hydroxy-1,2-dihydronaphthalene  (cytosol)
   Genes: calo:Cal7507_4477 or lss:NCTC12082_02216

17. 3,4-Dihydro-3-Hydroxy-4-S-Glutathionyl Bromobenzene Glutathione-Lyase (Epoxide-Forming) (rxn04872_c), EC 2.5.1.18
   Bromobenzene-3,4-oxide + GSH <=> 3,4-Dihydro-3-hydroxy-4-S-glutathionyl bromobenzene  (cytosol)
   Genes: calo:Cal7507_4477 or lss:NCTC12082_02216

18. 1-Nitro-5-Glutathionyl-6-Hydroxy-5,6-Dihydronaphthalene Glutathione-Lyase (Epoxide-Forming) (rxn04833_c), EC 2.5.1.18
   GSH + 1-Nitronaphthalene-5,6-oxide <=> 1-Nitro-5-glutathionyl-6-hydroxy-5,6-dihydronaphthalene  (cytosol)
   Genes: calo:Cal7507_4477 or lss:NCTC12082_02216

19. (1R)-Hydroxy-(2R)-Glutathionyl-1,2-Dihydronaphthalene Glutathione-Lyase (Epoxide-Forming) (rxn04809_c), EC 2.5.1.18
   (1R,2S)-Naphthalene epoxide + GSH <=> (1R)-Hydroxy-(2R)-glutathionyl-1,2-dihydronaphthalene  (cytosol)
   Genes: calo:Cal7507_4477 or lss:NCTC12082_02216

20. 1-Nitro-7-Glutathionyl-8-Hydroxy-7,8-Dihydronaphthalene Glutathione-Lyase (Epoxide-Forming) (rxn04831_c), EC 2.5.1.18
   GSH + 1-Nitronaphthalene-7,8-oxide <=> 1-Nitro-7-glutathionyl-8-hydroxy-7,8-dihydronaphthalene  (cytosol)
   Genes: calo:Cal7507_4477 or lss:NCTC12082_02216

Genes: std:SPPN_10495, nmc:NMC0486, halr:EFA46_010005, nme:NMB1304, calo:Cal7507_4477, lss:NCTC12082_02216